Pathway: Degradation of aromatic compounds - Mycobacterium tuberculosis variant microti
KEGG pathway mmic01220
Organism: Mycobacterium tuberculosis variant microti (Prokaryotes > Bacteria > Actinomycetota > Mycobacterium)
Projected from a reference pathway through KEGG orthologs, so not all of it need apply to this organism.
Class: Pathway map

Microorganisms are known to be capable of degrading diverse chemical substances including man-made chemicals in the environment that are mostly aromatic compounds. This diagram illustrates combination patterns of reaction modules for biodegradation of aromatic compounds, consisting of three main types of ring dihydroxylation modules, followed by meta- or ortho-cleavage modules, together with an optional preprocessing module for converting methyl group to carboxyl group on the aromatic ring.

## Reactions
- 2-Hydroxy-2,4-pentadienoate => 4-Hydroxy-2-oxopentanoate. 2-Hydroxy-2,4-pentadienoate + H2O <=> 4-Hydroxy-2-oxopentanoate (R02601, EC 4.2.1.80). Catalysed by 2-keto-4-pentenoate hydratase: RN08_3912.
- 4-Hydroxy-2-oxopentanoate => Pyruvate + Acetaldehyde. Acetaldehyde + Pyruvate <=> 4-Hydroxy-2-oxopentanoate (R00750, EC 4.1.3.39). Catalysed by 4-hydroxy 2-oxovalerate aldolase: RN08_3829, RN08_3910.
- Acetaldehyde => Acetyl-CoA. Acetaldehyde + CoA + NAD+ <=> Acetyl-CoA + NADH + H+ (R00228, EC 1.2.1.10). Catalysed by acetaldehyde dehydrogenase: RN08_3911.
- trans-Cinnamate => cis-3-(3-Carboxyethenyl)-3,5-cyclohexadiene-1,2-diol. trans-Cinnamate + Oxygen + NADH + H+ <=> cis-3-(3-Carboxyethenyl)-3,5-cyclohexadiene-1,2-diol + NAD+ (R06783, EC 1.14.12.19). Catalysed by 3-phenylpropionate/trans-cinnamate dioxygenase ferredoxin reductase component: RN08_2074.
- 2-Carboxy-2,5-dihydro-5-oxofuran-2-acetate => 2-Oxo-2,3-dihydrofuran-5-acetate. 2-Carboxy-2,5-dihydro-5-oxofuran-2-acetate <=> 2-Oxo-2,3-dihydrofuran-5-acetate + CO2 (R03470, EC 4.1.1.44). Catalysed by 4-carboxymuconolactone decarboxylase: RN08_0860.
- 3,4-Dihydroxy-9,10-secoandrosta-1,3,5(10)-triene-9,17-dione => 3-Hydroxy-5,9,17-trioxo-4,5:9,10-disecoandrosta-1(10),2-dien-4-oate. 3,4-Dihydroxy-9,10-secoandrosta-1,3,5(10)-triene-9,17-dione + Oxygen <=> 3-Hydroxy-5,9,17-trioxo-4,5:9,10-disecoandrosta-1(10),2-dien-4-oate (R04597, EC 1.13.11.25). Catalysed by 3,4-dihydroxy-9,10-secoandrosta-1,3,5(10)-triene-9,17-dione 4,5-dioxygenase: RN08_3945.
- 3-Hydroxy-5,9,17-trioxo-4,5:9,10-disecoandrosta-1(10),2-dien-4-oate => 3-[(3aS,4S,7aS)-7a-Methyl-1,5-dioxo-octahydro-1H-inden-4-yl]propanoate. 3-Hydroxy-5,9,17-trioxo-4,5:9,10-disecoandrosta-1(10),2-dien-4-oate + H2O <=> 3-[(3aS,4S,7aS)-7a-Methyl-1,5-dioxo-octahydro-1H-inden-4-yl]propanoate + (2Z,4Z)-2-Hydroxyhexa-2,4-dienoate (R09883, EC 3.7.1.17). Catalysed by 4,5:9,10-diseco-3-hydroxy-5,9,17-trioxoandrosta-1(10),2-diene-4-oate hydrolase: RN08_3946.
- Phenylpropanoate => cis-3-(Carboxy-ethyl)-3,5-cyclo-hexadiene-1,2-diol. Phenylpropanoate + Oxygen + NADH + H+ <=> cis-3-(Carboxy-ethyl)-3,5-cyclo-hexadiene-1,2-diol + NAD+ (R06782, EC 1.14.12.19). Catalysed by 3-phenylpropionate/trans-cinnamate dioxygenase ferredoxin reductase component: RN08_2074.
- 1-Hydroxymethylnaphthalene => 1-Naphthaldehyde. 1-Hydroxymethylnaphthalene + NAD+ <=> 1-Naphthaldehyde + NADH + H+ (R06917, EC 1.1.1.1). Catalysed by S-(hydroxymethyl)glutathione dehydrogenase / alcohol dehydrogenase: RN08_0850; alcohol dehydrogenase, propanol-preferring: RN08_2067.
- (2-Naphthyl)methanol => 2-Naphthaldehyde. (2-Naphthyl)methanol + NAD+ <=> 2-Naphthaldehyde + NADH + H+ (R06927, EC 1.1.1.1). Catalysed by S-(hydroxymethyl)glutathione dehydrogenase / alcohol dehydrogenase: RN08_0850; alcohol dehydrogenase, propanol-preferring: RN08_2067.
